One subsystem of Generated by homology with MetaCyc database (JunGeng/Microbiota-D3), a genome-scale metabolic model of Segatella copri DSM 18205: 3 reactions and 3 genes.

1. 2'-deoxyuridine kinase;2''-deoxyuridine kinase;2'-deoxyuridinee kinase, EC 2.7.1.145, 2.7.1.21
   ATP + 2'-deoxyuridine → ADP + dUMP + H+  (system)
   Genes: LK433_RS13530

2. 2'-deoxycytidine kinase, EC 2.7.1.74
   2'-deoxycytidine + Nucleoside-Triphosphates → dCMP + Nucleoside-Diphosphates + H+  (system)
   Genes: LK433_RS11765 or LK433_RS11770

3. thymidine kinase, EC 2.7.1.145, 2.7.1.21
   ATP + thymidine → ADP + H+ + dTMP  (system)
   Genes: LK433_RS13530

Subsystem: pyrimidine deoxyribonucleosides salvage